Cysteine and methionine metabolism in Haloarcula hispanica (strain ATCC 33960 / DSM 4426 / JCM 8911 / NBRC 102182 / NCIMB 2187 / VKM B-1755)
Subsystem of Path2Models BMID000000140911, a genome-scale metabolic model of Haloarcula hispanica (strain ATCC 33960 / DSM 4426 / JCM 8911 / NBRC 102182 / NCIMB 2187 / VKM B-1755). It holds 28 reactions and 42 genes.
The model assigns no subsystems; reactions are grouped by the KEGG pathway of their KEGG reaction, so a group may be only a fragment of its pathway. Arrows are two-way because the pipeline did not curate directions.

1. ATP:L-aspartate 4-phosphotransferase (MNXR861_i), EC 2.7.2.4
   ATP + L-aspartate(1-) <=> 4-phosphonato-L-aspartic acid(2-) + ADP  (intracellular)
   Genes: HAH_RS14955 [HAH_3071] or MetaCyc_GIY3_3067_MONOMER

2. L-Aspartate-4-semialdehyde:NADP+ oxidoreductase (phosphorylating) (MNXR832_i), EC 1.2.1.11
   H(+) + 4-phosphonato-L-aspartic acid(2-) + NADPH <=> L-aspartate 4-semialdehyde + NADP(+) + phosphate  (intracellular)
   Genes: asd [HAH_1095] or MetaCyc_GIY3_1094_MONOMER

3. L-Homoserine:NAD+ oxidoreductase (MNXR3044_i), EC 1.1.1.3
   H(+) + NADH(2-) + L-aspartate 4-semialdehyde <=> L-homoserine zwitterion + NAD(+)  (intracellular)
   Genes: HAH_RS13820 [HAH_2842]

4. L-homoserine:NADP+ oxidoreductase (MNXR3045_i), EC 1.1.1.3
   H(+) + L-aspartate 4-semialdehyde + NADPH <=> L-homoserine zwitterion + NADP(+)  (intracellular)
   Genes: HAH_RS13820 [HAH_2842] or MetaCyc_GIY3_2838_MONOMER

5. Acetyl-CoA:L-homoserine O-acetyltransferase (MNXR3046_i), EC 2.3.1.31
   CoA + O-acetyl-L-homoserine zwitterion <=> acetyl-CoA(4-) + L-homoserine zwitterion  (intracellular)
   Genes: metX [HAH_0320] or MetaCyc_GIY3_319_MONOMER

6. acetyl-CoA:L-serine O-acetyltransferase (MNXR4808_i), EC 2.3.1.30
   CoA + O-acetyl-L-serine zwitterion <=> acetyl-CoA(4-) + L-serine  (intracellular)
   Genes: cysE [HAH_1693] or epsC [HAH_5223] or MetaCyc_GIY3_1689_MONOMER or MetaCyc_GIY3_3785_MONOMER

7. L-cysteate:2-oxoglutarate aminotransferase (MNXR31786_i), EC 2.6.1.1
   2-oxoglutarate + L-cysteate(1-) <=> 3-sulfonatopyruvate(2-) + L-glutamate  (intracellular)
   Genes: HAH_RS03480 [HAH_0715] or HAH_RS09780 [HAH_2018] or HAH_RS16610 [HAH_4320] or MetaCyc_GIY3_298_MONOMER or MetaCyc_GIY3_1340_MONOMER or MetaCyc_GIY3_1841_MONOMER or MetaCyc_GIY3_714_MONOMER or MetaCyc_GIY3_2014_MONOMER or MetaCyc_GIY3_3419_MONOMER

8. 3-sulfino-L-alanine:2-oxoglutarate aminotransferase (MNXR54915_i), EC 2.6.1.-, 2.6.1.1
   2-oxoglutarate + 3-sulfino-L-alanine <=> 3-sulfinyl-pyruvate + L-glutamate  (intracellular)
   Genes: HAH_RS03480 [HAH_0715] or HAH_RS09780 [HAH_2018] or HAH_RS16610 [HAH_4320]

9. L-Cysteine:2-oxoglutarate aminotransferase (MNXR30967_i), EC 2.6.1.1, 2.6.1.3
   2-oxoglutarate + L-cysteine zwitterion <=> 3-mercaptopyruvate + L-glutamate  (intracellular)
   Genes: HAH_RS03480 [HAH_0715] or HAH_RS09780 [HAH_2018] or HAH_RS16610 [HAH_4320]

10. 3-Mercaptopyruvate:cyanide sulfurtransferase (MNXR5885_i), EC 2.8.1.2
   pyruvate + trioxidosulfanidosulfate(1-) <=> 3-mercaptopyruvate + HSO(3)(-)  (intracellular)
   Genes: HAH_RS12700 [HAH_2613] or HAH_RS12705 [HAH_2614]

11. L-cysteine:2-oxoglutarate aminotransferase (MNXR1357_i), EC 2.6.1.1
   2-oxoglutarate + L-cysteine zwitterion <=> 3-mercaptopyruvate + glutamate(1-)  (intracellular)
   Genes: HAH_RS03480 [HAH_0715] or HAH_RS09780 [HAH_2018] or HAH_RS16610 [HAH_4320]

12. O-acetyl-L-homoserine acetate-lyase (L-homocysteine forming) (MNXR14935_i), EC 2.5.1.49
   H(+) + thioredoxin + trioxidosulfanidosulfate(1-) + O-acetyl-L-homoserine zwitterion <=> homocysteine zwitterion + thioredoxin disulfide + acetate + HSO(3)(-)  (intracellular)
   Genes: HAH_RS00025 [HAH_0005] or HAH_RS01530 [HAH_0319]

13. O3-acetyl-L-serine:hydrogen-sulfide 2-amino-2-carboxyethyltransferase (MNXR30965_i), EC 2.5.1.47, 2.5.1.49, 2.5.1.65, 4.2.99.8
   acetate + L-cysteine zwitterion <=> O-acetyl-L-serine zwitterion + hydrogen sulfide  (intracellular)
   Genes: cysK [HAH_0887] or HAH_RS08890 [HAH_1830] or MetaCyc_GIY3_886_MONOMER or MetaCyc_GIY3_1826_MONOMER

14. O3-Acetyl-L-serine acetate-lyase (adding hydrogen sulfide) (MNXR1354_i), EC 2.5.1.47, 2.5.1.48
   H(+) + S-sulfo-L-cysteine + acetate <=> trioxidosulfanidosulfate(1-) + O-acetyl-L-serine zwitterion  (intracellular)
   Genes: MetaCyc_GIY3_886_MONOMER or MetaCyc_GIY3_1826_MONOMER

15. O-acetyl-L-homoserine:hydrogen sulfide S-(3-amino-3-carboxypropyl)transferase (MNXR30666_i), EC 2.5.1.49, 4.2.99.10, 4.2.99.8
   O-acetyl-L-homoserine zwitterion + hydrogen sulfide <=> homocysteine zwitterion + acetate  (intracellular)
   Genes: HAH_RS00025 [HAH_0005] or HAH_RS01530 [HAH_0319] or MetaCyc_GIY3_5_MONOMER or MetaCyc_GIY3_318_MONOMER

16. 5-Methyltetrahydropteroyltri-L-glutamate:L-homocysteine S-methyltransferase (MNXR7613_i), EC 2.1.1.14
   homocysteine zwitterion + 5-methyltetrahydropteroyltri-L-glutamate(4-) <=> tetrahydropteroyltri-L-glutamate(4-) + L-methionine zwitterion  (intracellular)
   Genes: HAH_RS04850 [HAH_0998] or HAH_RS04855 [HAH_0999] or MetaCyc_GIY3_997_MONOMER or MetaCyc_GIY3_998_MONOMER

17. ATP:L-methionine S-adenosyltransferase (MNXR3487_i), EC 2.5.1.6
   H2O + ATP + L-methionine zwitterion <=> diphosphate(3-) + S-adenosyl-L-methionine + phosphate  (intracellular)
   Genes: HAH_RS08875 [HAH_1827] or MetaCyc_GIY3_1823_MONOMER

18. S-Adenosyl-L-methionine:L-homocysteine S-methyltransferase (MNXR2929_i), EC 2.1.1.-, 2.1.1.10
   H(+) + S-adenosyl-L-homocysteine + L-methionine zwitterion <=> homocysteine zwitterion + S-adenosyl-L-methionine  (intracellular)
   Genes: HAH_RS04850 [HAH_0998] or HAH_RS04855 [HAH_0999]

19. S-adenosyl-L-methionine carboxy-lyase [(5-deoxy-5-adenosyl)(3-aminopropyl)methylsulfonium-forming] (MNXR484_i), EC 4.1.1.50
   H(+) + S-adenosyl-L-methionine <=> CO(2) + S-adenosylmethioninaminium  (intracellular)

20. S-adenosylmethioninamine:putrescine 3-aminopropyltransferase (MNXR4892_i), EC 2.5.1.16
   H(+) + spermidine(3+) + 5'-S-methyl-5'-thioadenosine <=> putrescine + S-adenosylmethioninaminium  (intracellular)
   Genes: HAH_RS16135 [HAH_4223] or MetaCyc_GIY3_3324_MONOMER

21. S-adenosylmethioninamine:spermidine 3-aminopropyltransferase (MNXR4895_i), EC 2.5.1.16, 2.5.1.22
   H(+) + 5'-S-methyl-5'-thioadenosine + spermine(4+) <=> spermidine(3+) + S-adenosylmethioninaminium  (intracellular)
   Genes: HAH_RS16135 [HAH_4223]

22. S-Adenosyl-L-homocysteine hydrolase (MNXR578_i), EC 3.3.1.1
   S-adenosyl-L-homocysteine + H2O <=> homocysteine zwitterion + adenosine  (intracellular)
   Genes: HAH_RS00565 [HAH_0118] or MetaCyc_GIY3_117_MONOMER

23. 5-Methyltetrahydrofolate:L-homocysteine S-methyltransferase (MNXR3495_i), EC 2.1.1.13, 2.1.1.14
   L-methionine zwitterion + (6S)-5,6,7,8-tetrahydrofolate <=> homocysteine zwitterion + 5-methyltetrahydrofolate(2-)  (intracellular)
   Genes: HAH_RS04850 [HAH_0998] or HAH_RS04855 [HAH_0999]

24. Trimethylaminoacetate:L-homosysteine S-methyltransferase (MNXR949_i), EC 2.1.1.5
   homocysteine zwitterion + betaine <=> N,N-dimethylglycine zwitterion + L-methionine zwitterion  (intracellular)
   Genes: HAH_RS04850 [HAH_0998] or HAH_RS04855 [HAH_0999]

25. S-(5-deoxy-D-ribos-5-yl)-L-homocysteine homocysteine-lyase [(4S)-4,5-dihydroxypentan-2,3-dione-forming] (MNXR4623_i), EC 4.4.1.21
   homocysteine zwitterion + (S)-4,5-dihydroxypentane-2,3-dione <=> S-(5-deoxy-D-ribos-5-yl)-L-homocysteine zwitterion  (intracellular)

26. S-Adenosyl-L-homocysteine homocysteinylribohydrolase (MNXR579_i), EC 3.2.2.9
   adenine + S-(5-deoxy-D-ribos-5-yl)-L-homocysteine zwitterion <=> S-adenosyl-L-homocysteine + H2O  (intracellular)

27. O-Succinyl-L-homoserine succinate-lyase (adding cysteine) (MNXR4843_i), EC 2.5.1.48, 4.2.99.9
   H(+) + succinate(2-) + L-cystathionine dizwitterion <=> L-cysteine zwitterion + O-succinyl-L-homoserinate(1-)  (intracellular)
   Genes: MetaCyc_GIY3_2843_MONOMER

28. O-Succinyl-L-homoserine succinate-lyase (deaminating; 2-oxobutanoate-forming) (MNXR4845_i), EC 2.5.1.48, 4.2.99.9
   H(+) + H2O + O-succinyl-L-homoserinate(1-) <=> 2 H(+) + NH4(+) + 2-oxobutanoate + succinate(2-)  (intracellular)
   Genes: MetaCyc_GIY3_2843_MONOMER